One subsystem of bg11-EX_photon_e:95.61-rnase_mutant_39Context_Model (extrevaro/e-merlin), a genome-scale metabolic model of an organism or community that the file does not name: 18 reactions and 5 genes.
The model file names no subsystems; reactions are grouped by the subsystem or pathway that their identifiers have in BiGG, VMH, KEGG or MetaCyc, so a group may be only a fragment of its pathway.

reaction | equation | compartment | EC | gene rule | PMID
CO2 transport via diffusion (extracellular to periplasm) | CO2 [extracellular space] ⇌ CO2 [periplasm] | several | - | - | -
Nitrate transport via diffusion (extracellular to periplasm) | Nitrate [extracellular space] ⇌ Nitrate [periplasm] | several | - | - | -
Potassium transport via diffusion (extracellular to periplasm) | Potassium [extracellular space] ⇌ Potassium [periplasm] | several | - | - | -
Sulfate transport via diffusion (extracellular to periplasm) | Sulfate [extracellular space] ⇌ Sulfate [periplasm] | several | - | SGL_RS15380 | -
Phosphate transport via diffusion (extracellular to periplasm) | Phosphate [extracellular space] ⇌ Phosphate [periplasm] | several | - | - | -
Molybdate transport via diffusion (extracellular to periplasm) | Molybdate [extracellular space] ⇌ Molybdate [periplasm] | several | - | - | -
Iron (III) transport via diffusion (extracellular to periplasm) | Iron (Fe3+) [extracellular space] ⇌ Iron (Fe3+) [periplasm] | several | - | - | -
Iron (II) transport via diffusion (extracellular to periplasm) | Fe2+ [extracellular space] ⇌ Fe2+ [periplasm] | several | - | SGL_RS05125 | -
Sodium transport via diffusion (extracellular to periplasm) | Sodium [extracellular space] ⇌ Sodium [periplasm] | several | - | - | -
Manganese (Mn+2) transport via diffusion (extracellular to periplasm) | Manganese [extracellular space] ⇌ Manganese [periplasm] | several | - | - | -
Magnesium (Mg+2) transport via diffusion (extracellular to periplasm) | Magnesium [extracellular space] ⇌ Magnesium [periplasm] | several | - | SGL_RS16275 or SGL_RS16695 | -
Oxygen transport via diffusion (extracellular to periplasm) | O2 [extracellular space] ⇌ O2 [periplasm] | several | - | - | -
H2O transport via diffusion (extracellular to periplasm) | H2O [extracellular space] ⇌ H2O [periplasm] | several | - | - | -
Copper (Cu+2) transport via diffusion (extracellular to periplasm) | Copper [extracellular space] ⇌ Copper [periplasm] | several | - | - | -
Zinc (Zn+2) transport via diffusion (extracellular to periplasm) | Zinc [extracellular space] ⇌ Zinc [periplasm] | several | - | - | -
Cobalt (Co+2) transport via diffusion (extracellular to periplasm) | Co2+ [extracellular space] ⇌ Co2+ [periplasm] | several | - | - | -
Calcium (Ca+2) transport via diffusion (extracellular to periplasm) | Calcium [extracellular space] ⇌ Calcium [periplasm] | several | 3.6.3.8 | SGL_RS10015 | -
Proton transport via diffusion (extracellular to periplasm) | H+ [extracellular space] ⇌ H+ [periplasm] | several | - | - | -

Subsystem: Transport, Outer Membrane Porin